AGORA 1.03 Streptococcus mutans ATCC 25175: Thiamine metabolism
Organism: Streptococcus mutans ATCC 25175
4 reactions and 5 genes.

reaction | equation | compartment | EC | gene rule | PMID
thiazole phosphate synthesis | ATP + L-cysteine + 1-deoxy-D-xylulose 5-phosphate + L-tyrosine => 4-Hydroxy-benzyl alcohol + 4-Methyl-5-(2-phosphoethyl)-thiazole + L-alanine + AMP + CO2 + H2O + H+ + Diphosphate | cytosol | - | (g.31498.CDS.549 or g.31498.CDS.773) and unknown genes | -
Thiamin Pyrophosphokinase (Ec 2.7.6.2) | ATP + Thiamin => AMP + H+ + Thiamine diphosphate | cytosol | 2.7.6.2 | g.31498.CDS.71 | -
thiaminase | H2O + Thiamin => 4-Amino-5-hydroxymethyl-2-methylpyrimidine + 4-Methyl-5-(2-hydroxyethyl)-thiazole + H+ | cytosol | 3.5.99.2 | g.31498.CDS.179 | -
thiamine-phosphate kinase | ATP + Thiamin monophosphate => ADP + Thiamine diphosphate | cytosol | 2.7.4.16 | g.31498.CDS.705 | -